methyl ketone biosynthesis (engineered) in an organism or community that the file does not name
Subsystem of filtered-Reactions.tbl (DriesClose/Validation-PaRMMoSaHN), a genome-scale metabolic model of an organism or community that the file does not name. It holds 24 reactions and 2 genes.

1. (S)-3-Hydroxybutanoyl-CoA:NAD+ oxidoreductase (rxn01451_c0), EC 1.1.1.35
   NAD + (S)-3-Hydroxybutyryl-CoA <=> H+ + NADH + Acetoacetyl-CoA  (cytosol)
   Genes: OCPOBL_18975

2. (S)-3-Hydroxyhexadecanoyl-CoA:NAD+ oxidoreductase (rxn03239_c0), EC 1.1.1.35
   NAD + (S)-3-Hydroxyhexadecanoyl-CoA <=> H+ + NADH + 3-Oxopalmitoyl-CoA  (cytosol)
   Genes: OCPOBL_18975

3. (S)-3-Hydroxydodecanoyl-CoA:NAD+ oxidoreductase (rxn03242_c0), EC 1.1.1.35
   NAD + (S)-3-Hydroxydodecanoyl-CoA <=> H+ + NADH + 3-Oxododecanoyl-CoA  (cytosol)
   Genes: OCPOBL_18975

4. (S)-Hydroxydecanoyl-CoA:NAD+ oxidoreductase (rxn03244_c0), EC 1.1.1.35
   NAD + (S)-Hydroxydecanoyl-CoA <=> H+ + NADH + 3-Oxodecanoyl-CoA  (cytosol)
   Genes: OCPOBL_18975

5. (S)-Hydroxyoctanoyl-CoA:NAD+ oxidoreductase (rxn03246_c0), EC 1.1.1.35
   NAD + (S)-Hydroxyoctanoyl-CoA <=> H+ + NADH + 3-Oxooctanoyl-CoA  (cytosol)
   Genes: OCPOBL_18975

6. (S)-Hydroxyhexanoyl-CoA:NAD+ oxidoreductase (rxn03249_c0), EC 1.1.1.35
   NAD + (S)-Hydroxyhexanoyl-CoA <=> H+ + NADH + 3-Oxohexanoyl-CoA  (cytosol)
   Genes: OCPOBL_18975

7. 3alpha,7alpha,24-trihydroxy-5beta-cholestanoyl-CoA:NAD+ oxidoreductase (rxn03287_c0), EC 1.1.1.35
   NAD + 3alpha,7alpha,24-Trihydroxy-5beta-cholestanoyl-CoA <=> H+ + NADH + 3alpha,7alpha-Dihydroxy-5beta-24-oxocholestanoyl-CoA  (cytosol)
   Genes: OCPOBL_18975

8. 3alpha,7alpha,12alpha,24-tetrahydroxy-5beta-cholestanoyl-CoA:NAD+ oxidoreductase (rxn03289_c0), EC 1.1.1.35
   NAD + 3alpha,7alpha,12alpha,24-Tetrahydroxy-5beta-cholestanoyl-CoA <=> H+ + NADH + 3alpha,7alpha,12alpha-Trihydroxy-5beta-24-oxocholestanoyl-CoA  (cytosol)
   Genes: OCPOBL_18975

9. 3alpha,7alpha,12alpha,24-tetrahydroxy-5beta-cholestanoyl-CoA:NAD+ oxidoreductase (rxn15495_c0), EC 1.1.1.35
   NAD + (24R,25R)-3alpha,7alpha,12alpha,24-Tetrahydroxy-5beta-cholestan-26- oyl-CoA <=> H+ + NADH + 3alpha,7alpha,12alpha-Trihydroxy-5beta-24-oxocholestanoyl-CoA  (cytosol)
   Genes: OCPOBL_18975

10. (3S)-3-Hydroxyacyl-CoA:NAD+ oxidoreductase (rxn03860_c0), EC 1.1.1.35
   NAD + (Hydroxymethylphenyl)succinyl-CoA <=> H+ + NADH + Benzoylsuccinyl-CoA  (cytosol)
   Genes: OCPOBL_18975

11. (S)-3-hydroxyacyl-CoA:NAD+ oxidoreductase (rxn04750_c0), EC 1.1.1.35
   H+ + NADH + 3-Oxoadipyl-CoA => NAD + (3S)-3-Hydroxyadipyl-CoA  (cytosol)
   Genes: OCPOBL_18975

12. (3S)-3-Hydroxyacyl-CoA:NAD+ oxidoreductase (rxn06037_c0), EC 1.1.1.35
   NAD + (S)-3-Hydroxyacyl-CoA <=> H+ + NADH + 3-Oxoacyl-CoA  (cytosol)
   Genes: OCPOBL_18975

13. (S)-3-Hydroxytetradecanoyl-CoA:NAD+ oxidoreductase (rxn06777_c0), EC 1.1.1.35
   H+ + NADH + 3-Oxotetradecanoyl-CoA => NAD + (S)-3-Hydroxytetradecanoyl-CoA  (cytosol)
   Genes: OCPOBL_18975

14. rxn07680 (rxn07680_c0), EC 1.1.1.35
   NAD + 3-Hydroxy-OPC8-CoA <=> H+ + NADH + 3-Oxo-OPC8-CoA  (cytosol)
   Genes: OCPOBL_18975

15. rxn07684 (rxn07684_c0), EC 1.1.1.35
   NAD + 3-Hydroxy-OPC6-CoA <=> H+ + NADH + 3-Oxo-OPC6-CoA  (cytosol)
   Genes: OCPOBL_18975

16. rxn07688 (rxn07688_c0), EC 1.1.1.35
   NAD + 3-Hydroxy-OPC4-CoA <=> H+ + NADH + 3-Oxo-OPC4-CoA  (cytosol)
   Genes: OCPOBL_18975

17. 3-hydroxy-5-methylhex-4-enoyl-CoA:NAD+ oxidoreductase (rxn07883_c0), EC 1.1.1.35
   NAD + 3-Hydroxy-5-methylhex-4-enoyl-CoA <=> H+ + NADH + 5-Methyl-3-oxo-4-hexenoyl-CoA  (cytosol)
   Genes: OCPOBL_18975

18. 3-hydroxyacyl-CoA dehydrogenase (3-oxooctadecanoyl-CoA) (rxn08700_c0), EC 1.1.1.35
   NAD + (S)-3-Hydroxyoctadecanoyl-CoA => H+ + NADH + 3-Oxostearoyl-CoA  (cytosol)
   Genes: OCPOBL_18975

19. acyl-CoA oxidase (octadecanoyl-CoA), peroxisomal (rxn09475_c0), EC 1.3.3.6
   H+ + O2 + strcoa => H2O2 + (2E)-Octadecenoyl-CoA  (cytosol)
   Genes: OCPOBL_03355

20. acyl-CoA oxidase (hexadecanoyl-CoA), peroxisomal (rxn09476_c0), EC 1.3.3.6
   O2 + Palmitoyl-CoA => H2O2 + (2E)-Hexadecenoyl-CoA  (cytosol)
   Genes: OCPOBL_03355

21. acyl-CoA oxidase (rxn09477_c0), EC 1.3.3.6
   O2 + Myristoyl-CoA => H2O2 + (2E)-Tetradecenoyl-CoA  (cytosol)
   Genes: OCPOBL_03355

22. acyl-CoA oxidase (dodecanoyl-CoA), peroxisomal (rxn09478_c0), EC 1.3.3.6
   O2 + Lauroyl-CoA => H2O2 + (2E)-Dodecenoyl-CoA  (cytosol)
   Genes: OCPOBL_03355

23. acyl-CoA oxidase (decanoyl-CoA), peroxisomal (rxn09479_c0), EC 1.3.3.6
   O2 + Decanoyl-CoA => H2O2 + (2E)-Decenoyl-CoA  (cytosol)
   Genes: OCPOBL_03355

24. 3-Hydroxy-2-methylpropanoate:NAD+ oxidoreductase (rxn15510_c0), EC 1.1.1.35
   NAD + (2R)-3-hydroxy-2-methylpropanoate <=> H+ + NADH + (2S)-2-methyl-3-oxopropanoate  (cytosol)
   Genes: OCPOBL_18975